A KEGG organism pathway
Organism: Caulobacter sp. NIBR1757 (Prokaryotes > Bacteria > Alphaproteobacteria > Caulobacter)
Genes are placed on KEGG's reference pathway by orthology. The organism may not use every step.
Only part of this genome's gene assignments is listed here.

[Reaction sequence 1]
Step 1: Pyruvate => (S)-2-Acetolactate. (S)-2-Acetolactate + CO2 <=> 2 Pyruvate (R00226, EC 2.2.1.6). Catalysed by acetolactate synthase I/II/III large subunit: ilvI (AMEJIAPC_01320), ilvX (AMEJIAPC_03546); acetolactate synthase I/III small subunit: ilvH (AMEJIAPC_01317).
Step 2: (S)-2-Acetolactate <=> 3-Hydroxy-3-methyl-2-oxobutanoic acid (R05071, EC 1.1.1.86). Catalysed by ketol-acid reductoisomerase: ilvC (AMEJIAPC_01295).
Step 3: 3-Hydroxy-3-methyl-2-oxobutanoic acid => (R)-2,3-Dihydroxy-3-methylbutanoate. (R)-2,3-Dihydroxy-3-methylbutanoate + NADP+ <=> 3-Hydroxy-3-methyl-2-oxobutanoic acid + NADPH + H+ (R04440, EC 1.1.1.86). Catalysed by ketol-acid reductoisomerase: ilvC.
* Alternative to steps 2-3: (S)-2-Acetolactate => (R)-2,3-Dihydroxy-3-methylbutanoate. (R)-2,3-Dihydroxy-3-methylbutanoate + NADP+ <=> (S)-2-Acetolactate + NADPH + H+ (R04439, EC 1.1.1.86). Catalysed by ketol-acid reductoisomerase: ilvC.
Step 4: (R)-2,3-Dihydroxy-3-methylbutanoate => 3-Methyl-2-oxobutanoic acid. (R)-2,3-Dihydroxy-3-methylbutanoate <=> 3-Methyl-2-oxobutanoic acid + H2O (R04441, EC 4.2.1.9). Catalysed by dihydroxy-acid dehydratase: ilvD (AMEJIAPC_02851).
Step 5: 3-Methyl-2-oxobutanoic acid <=> L-Valine. L-Valine + 2-Oxoglutarate <=> 3-Methyl-2-oxobutanoic acid + L-Glutamate (R01214, EC 2.6.1.42). Catalysed by branched-chain amino acid aminotransferase: ilvE_1 (AMEJIAPC_00385), ilvE_2 (AMEJIAPC_03155).
Step 6: New starting compound: 2-Oxobutanoate => (S)-2-Aceto-2-hydroxybutanoate. Pyruvate + 2-Oxobutanoate <=> (S)-2-Aceto-2-hydroxybutanoate + CO2 (R08648, EC 2.2.1.6). Catalysed by acetolactate synthase I/II/III large subunit: ilvI, ilvX; acetolactate synthase I/III small subunit: ilvH.
Step 7: (S)-2-Aceto-2-hydroxybutanoate <=> (R)-3-Hydroxy-3-methyl-2-oxopentanoate (R05069, EC 1.1.1.86). Catalysed by ketol-acid reductoisomerase: ilvC.
Step 8: (R)-3-Hydroxy-3-methyl-2-oxopentanoate => (R)-2,3-Dihydroxy-3-methylpentanoate. (R)-2,3-Dihydroxy-3-methylpentanoate + NADP+ <=> (R)-3-Hydroxy-3-methyl-2-oxopentanoate + NADPH + H+ (R05068, EC 1.1.1.86). Catalysed by ketol-acid reductoisomerase: ilvC.
Step 9: (R)-2,3-Dihydroxy-3-methylpentanoate => (S)-3-Methyl-2-oxopentanoic acid. (R)-2,3-Dihydroxy-3-methylpentanoate <=> (S)-3-Methyl-2-oxopentanoic acid + H2O (R05070, EC 4.2.1.9). Catalysed by dihydroxy-acid dehydratase: ilvD.
Step 10: (S)-3-Methyl-2-oxopentanoic acid <=> L-Isoleucine. L-Isoleucine + 2-Oxoglutarate <=> (S)-3-Methyl-2-oxopentanoic acid + L-Glutamate (R02199, EC 2.6.1.42). Catalysed by branched-chain amino acid aminotransferase: ilvE_1, ilvE_2.

[Reaction sequence 2]
Step 1: Oxaloacetate + Acetyl-CoA => Citrate. Citrate + CoA <=> Acetyl-CoA + H2O + Oxaloacetate (R00351, EC 2.3.3.1). Catalysed by citrate synthase: gltA (AMEJIAPC_01691), AMEJIAPC_04139.
Step 2: Citrate => Isocitrate. Citrate <=> cis-Aconitate + H2O (R01325, EC 4.2.1.3). Catalysed by aconitate hydratase A / 2-methylisocitrate dehydratase: acnA (AMEJIAPC_00296). Then: Isocitrate <=> cis-Aconitate + H2O (R01900, EC 4.2.1.3). Catalysed by aconitate hydratase A / 2-methylisocitrate dehydratase: acnA. Alternatively: Citrate <=> Isocitrate (R01324, EC 4.2.1.3). Catalysed by aconitate hydratase A / 2-methylisocitrate dehydratase: acnA.
Step 3: Isocitrate => 2-Oxoglutarate. Isocitrate + NADP+ <=> Oxalosuccinate + NADPH + H+ (R01899, EC 1.1.1.42). Catalysed by isocitrate dehydrogenase: icd (AMEJIAPC_01852). Then: Oxalosuccinate <=> 2-Oxoglutarate + CO2 (R00268, EC 1.1.1.42). Catalysed by isocitrate dehydrogenase: icd. Alternatively: Isocitrate + NADP+ <=> 2-Oxoglutarate + CO2 + NADPH + H+ (R00267, EC 1.1.1.42). Catalysed by isocitrate dehydrogenase: icd.

[Reaction sequence 3 (genes listed for only part of it)]
Step 1: L-Glutamate => N-Acetyl-L-glutamate. Reaction R00259.
Step 2: N-Acetyl-L-glutamate => N-Acetyl-L-glutamate 5-phosphate. ATP + N-Acetyl-L-glutamate <=> ADP + N-Acetyl-L-glutamate 5-phosphate (R02649, EC 2.7.2.8). Catalysed by acetylglutamate kinase: argB (AMEJIAPC_01021).
Step 3: N-Acetyl-L-glutamate 5-phosphate => N-Acetyl-L-glutamate 5-semialdehyde. N-Acetyl-L-glutamate 5-semialdehyde + Orthophosphate + NADP+ <=> N-Acetyl-L-glutamate 5-phosphate + NADPH + H+ (R03443, EC 1.2.1.38). Catalysed by N-acetyl-gamma-glutamyl-phosphate reductase: argC (AMEJIAPC_02490).
Step 4: N-Acetyl-L-glutamate 5-semialdehyde => N-Acetylornithine. N-Acetylornithine + 2-Oxoglutarate <=> N-Acetyl-L-glutamate 5-semialdehyde + L-Glutamate (R02283, EC 2.6.1.11). Catalysed by acetylornithine/N-succinyldiaminopimelate aminotransferase: argD (AMEJIAPC_01347).
Step 5: N-Acetylornithine => L-Ornithine. N-Acetylornithine + H2O <=> Acetate + L-Ornithine (R00669, EC 3.5.1.16). Catalysed by acetylornithine deacetylase: argE (AMEJIAPC_04144).

[Reaction sequence 4]
Step 1: 3-Methyl-2-oxobutanoic acid + Acetyl-CoA => alpha-Isopropylmalate. alpha-Isopropylmalate + CoA <=> Acetyl-CoA + 3-Methyl-2-oxobutanoic acid + H2O (R01213, EC 2.3.3.13). Catalysed by 2-isopropylmalate synthase: leuA (AMEJIAPC_02186).
Step 2: alpha-Isopropylmalate => (2R,3S)-3-Isopropylmalate. alpha-Isopropylmalate <=> 2-Isopropylmaleate + H2O (R03968, EC 4.2.1.33). Catalysed by 3-isopropylmalate/(R)-2-methylmalate dehydratase large subunit: leuC (AMEJIAPC_01380); 3-isopropylmalate/(R)-2-methylmalate dehydratase small subunit: leuD1 (AMEJIAPC_01376). Then: (2R,3S)-3-Isopropylmalate <=> 2-Isopropylmaleate + H2O (R04001, EC 4.2.1.33). Catalysed by 3-isopropylmalate/(R)-2-methylmalate dehydratase large subunit: leuC; 3-isopropylmalate/(R)-2-methylmalate dehydratase small subunit: leuD1.
Step 3: (2R,3S)-3-Isopropylmalate => 4-Methyl-2-oxopentanoate. (2R,3S)-3-Isopropylmalate + NAD+ <=> (2S)-2-Isopropyl-3-oxosuccinate + NADH + H+ (R04426, EC 1.1.1.85). Catalysed by 3-isopropylmalate dehydrogenase: leuB (AMEJIAPC_01374). Then: 4-Methyl-2-oxopentanoate + CO2 <=> (2S)-2-Isopropyl-3-oxosuccinate (R01652). Non-enzymatic.

[Reaction sequence 5 (genes listed for only part of it)]
Step 1: Pyruvate => (R)-2-Methylmalate. Reaction R07399.
Step 2: (R)-2-Methylmalate => 2-Methylmaleate. (R)-2-Methylmalate <=> 2-Methylmaleate + H2O (R03896, EC 4.2.1.35). Catalysed by 3-isopropylmalate/(R)-2-methylmalate dehydratase large subunit: leuC; 3-isopropylmalate/(R)-2-methylmalate dehydratase small subunit: leuD1.
Step 3: 2-Methylmaleate => D-erythro-3-Methylmalate. 2-Methylmaleate + H2O <=> D-erythro-3-Methylmalate (R03898, EC 4.2.1.35). Catalysed by 3-isopropylmalate/(R)-2-methylmalate dehydratase large subunit: leuC; 3-isopropylmalate/(R)-2-methylmalate dehydratase small subunit: leuD1.
Step 4: D-erythro-3-Methylmalate => 2-Oxobutanoate. 2-Oxobutanoate + CO2 + NADH + H+ <=> D-erythro-3-Methylmalate + NAD+ (R00994, EC 1.1.1.85). Catalysed by 3-isopropylmalate dehydrogenase: leuB.

[Further reactions]
* L-Aspartate => 4-Phospho-L-aspartate. ATP + L-Aspartate <=> ADP + 4-Phospho-L-aspartate (R00480, EC 2.7.2.4). Catalysed by aspartate kinase: lysC (AMEJIAPC_03449).
* 4-Phospho-L-aspartate => L-Aspartate 4-semialdehyde. L-Aspartate 4-semialdehyde + Orthophosphate + NADP+ <=> 4-Phospho-L-aspartate + NADPH + H+ (R02291, EC 1.2.1.11). Catalysed by aspartate-semialdehyde dehydrogenase: asd2 (AMEJIAPC_01366).
* 2-Oxoglutarate => Succinyl-CoA. 2 Reduced ferredoxin + Succinyl-CoA + CO2 + 2 H+ <=> 2 Oxidized ferredoxin + 2-Oxoglutarate + CoA (R01197, EC 1.2.7.11, 1.2.7.3). Catalysed by 2-oxoglutarate/2-oxoacid ferredoxin oxidoreductase subunit alpha: korA (AMEJIAPC_00993).
* 2-Oxoglutarate => Succinyl-CoA. 2-Oxoglutarate + CoA + NAD+ <=> Succinyl-CoA + CO2 + NADH + H+ (R08549, EC 1.2.1.105). Catalysed by 2-oxoglutarate dehydrogenase E1 component: sucA (AMEJIAPC_03999); dihydrolipoyl dehydrogenase: lpd3_1 (AMEJIAPC_01756), lpd3_2 (AMEJIAPC_04006); 2-oxoglutarate dehydrogenase E2 component (dihydrolipoamide succinyltransferase): sucB (AMEJIAPC_04000).
* 2-Oxoadipate => Glutaryl-CoA. 2-Oxoadipate + CoA + NAD+ <=> Glutaryl-CoA + CO2 + NADH + H+ (R01933, EC 1.2.1.-). Catalysed by dihydrolipoyl dehydrogenase: lpd3_1, lpd3_2; 2-oxoglutarate dehydrogenase E2 component (dihydrolipoamide succinyltransferase): sucB.
* Pyruvate => Acetyl-CoA. Pyruvate + CoA + NAD+ <=> Acetyl-CoA + CO2 + NADH + H+ (R00209, EC 1.2.1.104). Catalysed by pyruvate dehydrogenase E1 component subunit alpha: acoA (AMEJIAPC_01750); pyruvate dehydrogenase E1 component subunit beta: dxs_2 (AMEJIAPC_01751); pyruvate dehydrogenase E1 component: aceE (AMEJIAPC_02342); dihydrolipoyl dehydrogenase: lpd3_1, lpd3_2; pyruvate dehydrogenase E2 component (dihydrolipoyllysine-residue acetyltransferase): pdhC (AMEJIAPC_01755).
* Pyruvate => Acetyl-CoA. 2 Reduced ferredoxin + Acetyl-CoA + CO2 + 2 H+ <=> 2 Oxidized ferredoxin + Pyruvate + CoA (R01196, EC 1.2.7.11). Catalysed by 2-oxoglutarate/2-oxoacid ferredoxin oxidoreductase subunit alpha: korA.
* 3-Methyl-2-oxobutanoic acid => 2-Methylpropanoyl-CoA. 3-Methyl-2-oxobutanoic acid + CoA + NAD+ <=> 2-Methylpropanoyl-CoA + CO2 + NADH + H+ (R01210, EC 1.2.1.25). Catalysed by dihydrolipoyl dehydrogenase: lpd3_1, lpd3_2.
* 2-Oxobutanoate <=> (S)-2-Aminobutanoate. (S)-2-Aminobutanoate + 2-Oxoglutarate <=> 2-Oxobutanoate + L-Glutamate (R10991, EC 2.6.1.42). Catalysed by branched-chain amino acid aminotransferase: ilvE_1, ilvE_2.
* (S)-3-Methyl-2-oxopentanoic acid => (S)-2-Methylbutanoyl-CoA. (S)-3-Methyl-2-oxopentanoic acid + CoA + NAD+ <=> (S)-2-Methylbutanoyl-CoA + CO2 + NADH + H+ (R03171, EC 1.2.1.25). Catalysed by dihydrolipoyl dehydrogenase: lpd3_1, lpd3_2.
* alpha-Isopropylmalate => (2R,3S)-3-Isopropylmalate. (2R,3S)-3-Isopropylmalate <=> alpha-Isopropylmalate (R10170, EC 4.2.1.33). Catalysed by 3-isopropylmalate/(R)-2-methylmalate dehydratase large subunit: leuC; 3-isopropylmalate/(R)-2-methylmalate dehydratase small subunit: leuD1.
* (2R,3S)-3-Isopropylmalate => 4-Methyl-2-oxopentanoate. (2R,3S)-3-Isopropylmalate + NAD+ <=> 4-Methyl-2-oxopentanoate + CO2 + NADH + H+ (R10052, EC 1.1.1.85). Catalysed by 3-isopropylmalate dehydrogenase: leuB.
* 4-Methyl-2-oxopentanoate <=> L-Leucine. L-Leucine + 2-Oxoglutarate <=> 4-Methyl-2-oxopentanoate + L-Glutamate (R01090, EC 2.6.1.42). Catalysed by branched-chain amino acid aminotransferase: ilvE_1, ilvE_2.
* 4-Methyl-2-oxopentanoate => 3-Methylbutanoyl-CoA. 4-Methyl-2-oxopentanoate + CoA + NAD+ <=> 3-Methylbutanoyl-CoA + CO2 + NADH + H+ (R01651, EC 1.2.1.25). Catalysed by dihydrolipoyl dehydrogenase: lpd3_1, lpd3_2.
* 2-(2'-Methylthio)ethylmalic acid <=> 3-(2'-Methylthio)ethylmalic acid (R08620, EC 4.2.1.170). Catalysed by 3-isopropylmalate/(R)-2-methylmalate dehydratase large subunit: leuC.
* Links 2-Oxo-5-methylthiopentanoic acid and Homomethionine. 2-Oxo-5-methylthiopentanoic acid + L-Amino acid <=> Homomethionine + 2-Oxo acid (R08622, EC 2.6.1.-). Catalysed by branched-chain amino acid aminotransferase: ilvE_1, ilvE_2.
* 2-(3'-Methylthio)propylmalic acid <=> 3-(3'-Methylthio)propylmalic acid (R08624, EC 4.2.1.170). Catalysed by 3-isopropylmalate/(R)-2-methylmalate dehydratase large subunit: leuC.
* Links 2-Oxo-6-methylthiohexanoic acid and Dihomomethionine. 2-Oxo-6-methylthiohexanoic acid + L-Amino acid <=> Dihomomethionine + 2-Oxo acid (R08626, EC 2.6.1.-). Catalysed by branched-chain amino acid aminotransferase: ilvE_1, ilvE_2.
* 2-(4'-Methylthio)butylmalic acid <=> 3-(4'-Methylthio)butylmalic acid (R08628, EC 4.2.1.170). Catalysed by 3-isopropylmalate/(R)-2-methylmalate dehydratase large subunit: leuC.
* 2-(5'-Methylthio)pentylmalic acid <=> 3-(5'-Methylthio)pentylmalic acid (R08634, EC 4.2.1.170). Catalysed by 3-isopropylmalate/(R)-2-methylmalate dehydratase large subunit: leuC.
* 2-(6'-Methylthio)hexylmalic acid <=> 3-(6'-Methylthio)hexylmalic acid (R08641, EC 4.2.1.170). Catalysed by 3-isopropylmalate/(R)-2-methylmalate dehydratase large subunit: leuC.
* 2-(7'-Methylthio)heptylmalic acid <=> 3-(7'-Methylthio)heptylmalic acid (R08645, EC 4.2.1.170). Catalysed by 3-isopropylmalate/(R)-2-methylmalate dehydratase large subunit: leuC.

Name of this pathway: 2-Oxocarboxylic acid metabolism - Caulobacter sp. NIBR1757
KEGG pathway caub01210
Class: Pathway map

[Modules complete in this genome]
* Valine/isoleucine biosynthesis, pyruvate => valine / 2-oxobutanoate => isoleucine (M00019)
* Ornithine biosynthesis, glutamate => ornithine (M00028)
* Citrate cycle, first carbon oxidation, oxaloacetate => 2-oxoglutarate (M00010)
* Citrate cycle, second carbon oxidation, 2-oxoglutarate => oxaloacetate (M00011)
* Leucine biosynthesis, 2-oxoisovalerate => 2-oxoisocaproate (M00432)
* Pyruvate oxidation, pyruvate => acetyl-CoA (M00307)
